One subsystem of Methylomonas_koyamae_model (xinlia/BuildGEM), a genome-scale metabolic model of Methylomonas koyamae: 13 reactions.
The model file names no subsystems; reactions are grouped by the subsystem or pathway that their identifiers have in BiGG, VMH, KEGG or MetaCyc, so a group may be only a fragment of its pathway.

1. L-threonine deaminase, EC 4.3.1.19
   L-Threonine → 2-Oxobutanoate + Ammonium  (cytosol)

2. 2-aceto-2-hydroxybutanoate synthase, EC 2.2.1.6
   2-Oxobutanoate + H+ + Pyruvate → (S)-2-Aceto-2-hydroxybutanoate + CO2  (cytosol)

3. Valine transaminase, EC 2.6.1.42, 2.6.1.6
   L-Valine + 2-Oxoglutarate → 3-Methyl-2-oxobutanoate + L-Glutamate  (cytosol)

4. 2-isopropylmalate synthase, EC 2.3.3.13
   3-Methyl-2-oxobutanoate + Acetyl-CoA + H2O → 3-Carboxy-3-hydroxy-4-methylpentanoate + CoA + H+  (cytosol)

5. Isoleucine transaminase, EC 2.6.1.42
   L-Isoleucine + 2-Oxoglutarate → (S)-3-Methyl-2-oxopentanoate + L-Glutamate  (cytosol)

6. Leucine transaminase, EC 2.6.1.42, 2.6.1.6, 2.6.1.67
   L-Leucine + 2-Oxoglutarate → 4-Methyl-2-oxopentanoate + L-Glutamate  (cytosol)

7. 3-isopropylmalate dehydrogenase, EC 1.1.1.85
   3-Carboxy-2-hydroxy-4-methylpentanoate + NAD+ → 3-Carboxy-4-methyl-2-oxopentanoate + H+ + NADH  (cytosol)

8. 3-isopropylmalate dehydratase, EC 4.2.1.33
   3-Carboxy-2-hydroxy-4-methylpentanoate → 2-Isopropylmaleate + H2O  (cytosol)

9. 2-isopropylmalate hydratase, EC 4.2.1.33
   2-Isopropylmaleate + H2O → 3-Carboxy-3-hydroxy-4-methylpentanoate  (cytosol)

10. Dihydroxy-acid dehydratase (2,3-dihydroxy-3-methylbutanoate), EC 4.2.1.9
   (R)-2,3-Dihydroxy-3-methylbutanoate → 3-Methyl-2-oxobutanoate + H2O  (cytosol)

11. Dihydroxy-acid dehydratase (2,3-dihydroxy-3-methylpentanoate), EC 4.2.1.9
   (R)-2,3-Dihydroxy-3-methylpentanoate → (S)-3-Methyl-2-oxopentanoate + H2O  (cytosol)

12. Acetolactate synthase, EC 2.2.1.6
   H+ + 2 Pyruvate → (S)-2-Acetolactate + CO2  (cytosol)

13. Ketol-acid reductoisomerase (2,3-dihydroxy-3-methylbutanoate), EC 1.1.1.383, 1.1.1.86
   (R)-2,3-Dihydroxy-3-methylbutanoate + NADP+ → (S)-2-Acetolactate + H+ + NADPH  (cytosol)

Subsystem: Valine, leucine, and isoleucine metabolism